AGORA2 Cutibacterium acnes 6609: Transport, extracellular (part 3 of 3)
Organism: Cutibacterium acnes 6609
457 reactions and 113 genes.

reaction | equation | compartment | EC | gene rule | PMID
NAt3_1: Sodium Proton Antiporter (H:Na Is 1:1) | H+ [extracellular space] + Sodium [cytosol] <=> H+ [cytosol] + Sodium [extracellular space] | several | - | TIB1ST10_RS01185 | -
NH4tb: Transport of Ammonium ion | Ammonium [extracellular space] <=> Ammonium [cytosol] | several | 3.2.1.18 | - | -
NO3t2: nitrate transport in via proton symport | H+ [extracellular space] + Nitrate [extracellular space] => H+ [cytosol] + Nitrate [cytosol] | several | - | TIB1ST10_RS01525 | -
NO3t7: nitrate transport in via nitrite antiport | Nitrite [cytosol] + Nitrate [extracellular space] => Nitrite [extracellular space] + Nitrate [cytosol] | several | - | 1031709.3.543_11.peg | -
NSLDP_M5_GLCt: transport of D-Glucuronate Nisoldipine (M5) Glucuronide | Nisoldipine (M5) Glucuronide [extracellular space] => Nisoldipine (M5) Glucuronide [cytosol] | several | - | 1031709.3.2454_58.peg | -
NSLDP_M5te: beta-glucuronidase reaction product export Nisoldipine (M5) | Nisoldipine (M5) [cytosol] => Nisoldipine (M5) [extracellular space] | several | - | - | -
NVERP_GLCt: transport of D-Glucuronate Norverapamil Glucuronide | Norverapamil Glucuronide [extracellular space] => Norverapamil Glucuronide [cytosol] | several | - | 1031709.3.2454_58.peg | -
NVERPte: beta-glucuronidase reaction product export Norverapamil | Norverapamil [cytosol] => Norverapamil [extracellular space] | several | - | - | -
N_OH_PHTN_GLCt: transport of D-Glucuronate N-Hydroxylated Phenacetin Glucuronide | N-Hydroxylated Phenacetin Glucuronide [extracellular space] => N-Hydroxylated Phenacetin Glucuronide [cytosol] | several | - | 1031709.3.2454_58.peg | -
N_OH_PHTNte: beta-glucuronidase reaction product export N-Hydroxylated Phenacetin | N-Hydroxylated Phenacetin [cytosol] => N-Hydroxylated Phenacetin [extracellular space] | several | - | - | -
O2t5i: O2 transport in via diffusion | O2 [extracellular space] => O2 [cytosol] | several | - | - | -
ODSM_EGLTMN_GLCt: transport of D-Glucuronate O-Desmethylepigalantamine Glucuronide | O-Desmethylepigalantamine Glucuronide [extracellular space] => O-Desmethylepigalantamine Glucuronide [cytosol] | several | - | 1031709.3.2454_58.peg | -
ODSM_EGLTMNte: beta-glucuronidase reaction product export O-Desmethylepigalantamine | O-Desmethylepigalantamine [cytosol] => O-Desmethylepigalantamine [extracellular space] | several | - | - | -
ODSM_GLTMN_GLCt: transport of D-Glucuronate O-Desmethylgalantamine Glucuronide | O-Desmethylgalantamine Glucuronide [extracellular space] => O-Desmethylgalantamine Glucuronide [cytosol] | several | - | 1031709.3.2454_58.peg | -
ODSM_GLTMNte: beta-glucuronidase reaction product export O-Desmethylgalantamine | O-Desmethylgalantamine [cytosol] => O-Desmethylgalantamine [extracellular space] | several | - | - | -
OH_ETR_GLCt: transport of D-Glucuronate Etravarine Monohydroxylated Glucuronide (M7) | Etravarine Monohydroxylated Glucuronide (M7) [extracellular space] => Etravarine Monohydroxylated Glucuronide (M7) [cytosol] | several | - | 1031709.3.2454_58.peg | -
OH_ETRte: beta-glucuronidase reaction product export Etravarine Monohydroxylated (M1  M2  M3) | Etravarine Monohydroxylated (M1, M2, M3) [cytosol] => Etravarine Monohydroxylated (M1, M2, M3) [extracellular space] | several | - | - | -
OH_PBL_GLCt: transport of D-Glucuronate Phenobarbital O-Glucuronide | Phenobarbital O-Glucuronide [extracellular space] => Phenobarbital O-Glucuronide [cytosol] | several | - | 1031709.3.2454_58.peg | -
OH_PBLte: beta-glucuronidase reaction product export P-Hydroxyphenobarbital | P-Hydroxyphenobarbital [cytosol] => P-Hydroxyphenobarbital [extracellular space] | several | - | - | -
OXAte: Oxalate secretion by diffusion | oxalate(2-) [cytosol] => oxalate(2-) [extracellular space] | several | - | - | -
PBt: Lead (Pb+2) ABC transporter | ATP [cytosol] + H2O [cytosol] + Lead [cytosol] => ADP [cytosol] + H+ [cytosol] + Lead [extracellular space] + phosphate [cytosol] | several | - | TIB1ST10_RS03530 or TIB1ST10_RS11350 | -
PHEt2r: L-phenylalanine reversible transport via proton symport | H+ [extracellular space] + L-phenylalanine [extracellular space] <=> H+ [cytosol] + L-phenylalanine [cytosol] | several | - | 1031709.3.1132_17.peg or 1031709.3.2132_17.peg | -
PHPPA_GLCt: transport of D-Glucuronate 3-(3-hydroxyphenyl)propionate glucuronide | 3-(3-Hydroxyphenyl)Propionate Glucuronide [extracellular space] => 3-(3-Hydroxyphenyl)Propionate Glucuronide [cytosol] | several | - | 1031709.3.2454_58.peg | -
PHPPAte: beta-glucuronidase reaction product export 3-(3-hydroxyphenyl)propionate | p-hydroxyphenylpropionic acid [cytosol] => p-hydroxyphenylpropionic acid [extracellular space] | several | - | - | -
PHTN_GLCt: transport of D-Glucuronate Phenacetin Glucuronide | Phenacetin Glucuronide [extracellular space] => Phenacetin Glucuronide [cytosol] | several | - | 1031709.3.2454_58.peg | -
PIMEtr: pimelate transport via diffusion, reversible | Pimelate [extracellular space] <=> Pimelate [cytosol] | several | - | - | -
PIabc: phosphate transport via ABC system | ATP [cytosol] + H2O [cytosol] + phosphate [extracellular space] => ADP [cytosol] + H+ [cytosol] + 2 phosphate [cytosol] | several | 3.6.3.27 | TIB1ST10_RS01745 and TIB1ST10_RS01730 and TIB1ST10_RS01735 and TIB1ST10_RS01740 | -
PIt6b: Transport of Orthophosphate | H+ [extracellular space] + phosphate [extracellular space] <=> H+ [cytosol] + phosphate [cytosol] | several | 3.2.1.18 | TIB1ST10_RS10280 | -
PNTOt4: Pantothenate sodium symporter | Sodium [extracellular space] + (R)-Pantothenate [extracellular space] => Sodium [cytosol] + (R)-Pantothenate [cytosol] | several | - | - | -
PPAt2r: Propionate transport via proton symport reversible | H+ [cytosol] + Propionate [cytosol] <=> H+ [extracellular space] + Propionate [extracellular space] | several | - | - | -
PPIte: Diphosphate exporter | Diphosphate [cytosol] => Diphosphate [extracellular space] | several | - | TIB1ST10_RS10280 | -
PROB_GLCt: transport of D-Glucuronate Probenecid Acyl Beta-D-Glucuronide | Probenecid Acyl Beta-D-Glucuronide [extracellular space] => Probenecid Acyl Beta-D-Glucuronide [cytosol] | several | - | 1031709.3.2454_58.peg | -
PROBte: beta-glucuronidase reaction product export Probenecid | Probenecid [cytosol] => Probenecid [extracellular space] | several | - | - | -
PRONT_GLCt: transport of D-Glucuronate Prontosil Glucuronide | Prontosil Glucuronide [extracellular space] => Prontosil Glucuronide [cytosol] | several | - | 1031709.3.2454_58.peg | -
PRONTte: beta-glucuronidase reaction product export Prontosil | Prontosil [cytosol] => Prontosil [extracellular space] | several | - | - | -
PROPL_GLCt: transport of D-Glucuronate Propranolol Glucuronide | Propranolol Glucuronide [extracellular space] => Propranolol Glucuronide [cytosol] | several | - | 1031709.3.2454_58.peg | -
PROPLte: beta-glucuronidase reaction product export Propranolol | Propranolol [cytosol] => Propranolol [extracellular space] | several | - | - | -
PROabc: L-proline transport via ABC system | ATP [cytosol] + H2O [cytosol] + L-proline [extracellular space] => ADP [cytosol] + H+ [cytosol] + phosphate [cytosol] + L-proline [cytosol] | several | - | (TIB1ST10_RS02065 or TIB1ST10_RS07495) or TIB1ST10_RS02050 | -
PRX_MII_GLCt: transport of D-Glucuronate Paroxetine Mii Glucuronide | Paroxetine Mii Glucuronide [extracellular space] => Paroxetine Mii Glucuronide [cytosol] | several | - | 1031709.3.2454_58.peg | -
PRX_MIIte: beta-glucuronidase reaction product export Paroxetine Mii | Paroxetine Mii [cytosol] => Paroxetine Mii [extracellular space] | several | - | - | -
PRX_MI_GLCt: transport of D-Glucuronate Paroxetine Mi Glucuronide | Paroxetine Mi Glucuronide [extracellular space] => Paroxetine Mi Glucuronide [cytosol] | several | - | 1031709.3.2454_58.peg | -
PRX_MIte: beta-glucuronidase reaction product export Paroxetine Mi | Paroxetine Mi [cytosol] => Paroxetine Mi [extracellular space] | several | - | - | -
PTVSTGLUCt: transport of D-Glucuronate pitavastatin-glucuronide | pitavastatin-glucuronide [extracellular space] => pitavastatin-glucuronide [cytosol] | several | - | 1031709.3.2454_58.peg | -
PTVSTte: beta-glucuronidase reaction product export pitavastatin | pitavastatin [cytosol] => pitavastatin [extracellular space] | several | - | - | -
PVSGLUCt: transport of D-Glucuronate pravastatin glucuronide | pravastatin glucuronide [extracellular space] => pravastatin glucuronide [cytosol] | several | - | 1031709.3.2454_58.peg | -
PVSte: beta-glucuronidase reaction product export pravastatin | pravastatin [cytosol] => pravastatin [extracellular space] | several | - | - | -
PYDXNabc: Pyridoxine transport via ECF transporter | ATP [cytosol] + H2O [cytosol] + Pyridoxine [extracellular space] => ADP [cytosol] + H+ [cytosol] + phosphate [cytosol] + Pyridoxine [cytosol] | several | - | - | -
R406_GLCt: transport of D-Glucuronate Lactam N-Glucuronide Of R406 | Lactam N-Glucuronide Of R406 [extracellular space] => Lactam N-Glucuronide Of R406 [cytosol] | several | - | 1031709.3.2454_58.peg | -
R406te: beta-glucuronidase reaction product export R406 | R406 [cytosol] => R406 [extracellular space] | several | - | - | -
R529_GLCt: transport of D-Glucuronate Glucuronide R529 | Glucuronide R529 [extracellular space] => Glucuronide R529 [cytosol] | several | - | 1031709.3.2454_58.peg | -
R529te: beta-glucuronidase reaction product export R529 | R529 [cytosol] => R529 [extracellular space] | several | - | - | -
REGFNB_GLCt: Transport of regorafenib-glucuronide | regorafenib-N-ß-glucuronide [extracellular space] => regorafenib-N-ß-glucuronide [cytosol] | several | - | 1031709.3.2454_58.peg | -
REGFNBte: beta-glucuronidase reaction product export regorafenib | Regorafenib [cytosol] => Regorafenib [extracellular space] | several | - | - | -
REP_GLCt: transport of D-Glucuronate Repaglinide Acyl-Beta-D-Glucuronide | Repaglinide Acyl-Beta-D-Glucuronide [extracellular space] => Repaglinide Acyl-Beta-D-Glucuronide [cytosol] | several | - | 1031709.3.2454_58.peg | -
REPte: beta-glucuronidase reaction product export Repaglinide | Repaglinide [cytosol] => Repaglinide [extracellular space] | several | - | - | -
RPN_104557_CB_GLCt: transport of D-Glucuronate SKF 104557 Carbamyl Glucuronide | SKF 104557 Carbamyl Glucuronide [extracellular space] => SKF 104557 Carbamyl Glucuronide [cytosol] | several | - | 1031709.3.2454_58.peg | -
RPN_104557te: beta-glucuronidase reaction product export SKF 104557  (N-Despropyl Ropinirole) | SKF 104557 (N-Despropyl Ropinirole) [cytosol] => SKF 104557 (N-Despropyl Ropinirole) [extracellular space] | several | - | - | -
RPN_96990_GLCt: transport of D-Glucuronate SKF 96990 Glucuronide | SKF 96990 Glucuronide [extracellular space] => SKF 96990 Glucuronide [cytosol] | several | - | 1031709.3.2454_58.peg | -
RPN_96990te: beta-glucuronidase reaction product export SKF 96990 | SKF 96990 [cytosol] => SKF 96990 [extracellular space] | several | - | - | -
RPN_OH_GLCt: transport of D-Glucuronate SKF 89124 Glucuronide | SKF 89124 Glucuronide [extracellular space] => SKF 89124 Glucuronide [cytosol] | several | - | 1031709.3.2454_58.peg | -
RPN_OHte: beta-glucuronidase reaction product export Hydroxy Ropinirole | Hydroxy Ropinirole [cytosol] => Hydroxy Ropinirole [extracellular space] | several | - | - | -
RSVGLUCt: transport of D-Glucuronate rosuvastatin-glucuronide | rosuvastatin-glucuronide [extracellular space] => rosuvastatin-glucuronide [cytosol] | several | - | 1031709.3.2454_58.peg | -
RSVte: beta-glucuronidase reaction product export rosuvastatin | rosuvastatin [cytosol] => rosuvastatin [extracellular space] | several | - | - | -
R_6OH_WARF_GLCt: transport of D-Glucuronate R-6-Hydroxywarfarin Glucuronate | R-6-Hydroxywarfarin Glucuronate [extracellular space] => R-6-Hydroxywarfarin Glucuronate [cytosol] | several | - | 1031709.3.2454_58.peg | -
R_6OH_WARFte: beta-glucuronidase reaction product export R-6-Hydroxywarfarin | R-6-Hydroxywarfarin [cytosol] => R-6-Hydroxywarfarin [extracellular space] | several | - | - | -
R_7OH_WARF_GLCt: transport of D-Glucuronate R-7-Hydroxy Warfarin Glucuronate | R-7-Hydroxy Warfarin Glucuronate [extracellular space] => R-7-Hydroxy Warfarin Glucuronate [cytosol] | several | - | 1031709.3.2454_58.peg | -
R_7OH_WARFte: beta-glucuronidase reaction product export R-7-Hydroxywarfarin | R-7-Hydroxywarfarin [cytosol] => R-7-Hydroxywarfarin [extracellular space] | several | - | - | -
R_8OH_WARF_GLCt: transport of D-Glucuronate R-8-Hydroxywarfarin Glucuronate | R-8-Hydroxywarfarin Glucuronate [extracellular space] => R-8-Hydroxywarfarin Glucuronate [cytosol] | several | - | 1031709.3.2454_58.peg | -
R_8OH_WARFte: beta-glucuronidase reaction product export R-8-Hydroxywarfarin | R-8-Hydroxywarfarin [cytosol] => R-8-Hydroxywarfarin [extracellular space] | several | - | - | -
SALCpts: salicin transport via PEP:Pyr PTS | Phosphoenolpyruvate [cytosol] + Salicin [extracellular space] => Pyruvate [cytosol] + Salicin 6-phosphate [cytosol] | several | - | unknown gene and TIB1ST10_RS01795 and TIB1ST10_RS05600 and TIB1ST10_RS05600 and TIB1ST10_RS05600 | -
SBTpts: D sorbitol transport via PEPPyr PTS | Phosphoenolpyruvate [cytosol] + D-glucitol [extracellular space] => Pyruvate [cytosol] + D-Sorbitol 6-phosphate [cytosol] | several | - | TIB1ST10_RS01795 and (TIB1ST10_RS07535 or TIB1ST10_RS01815) and unknown gene and TIB1ST10_RS07530 and TIB1ST10_RS07525 | -
SB_611855te: beta-glucuronidase reaction product export Sb-611855 (Intermediate Of M3) | Sb-611855 (Intermediate Of M3) [cytosol] => Sb-611855 (Intermediate Of M3) [extracellular space] | several | - | - | -
SB_Yte: beta-glucuronidase reaction product export Sb_Y (Intermediate Of M4) | Sb_Y (Intermediate Of M4) [cytosol] => Sb_Y (Intermediate Of M4) [extracellular space] | several | - | - | -
SCH_488128t: transport of D-Glucuronate SCH 488128 | SCH 488128 [extracellular space] => SCH 488128 [cytosol] | several | - | 1031709.3.2454_58.peg | -
SCH_57871_GLCt: transport of D-Glucuronate SCH 57871 Glucuronide | SCH 57871 Glucuronide [extracellular space] => SCH 57871 Glucuronide [cytosol] | several | - | 1031709.3.2454_58.peg | -
SCH_57871te: beta-glucuronidase reaction product export SCH 57871 | SCH 57871 [cytosol] => SCH 57871 [extracellular space] | several | - | - | -
SFND_1689_GLCt: transport of D-Glucuronate Nw 1689 Acyl Glucuronide | Nw 1689 Acyl Glucuronide [extracellular space] => Nw 1689 Acyl Glucuronide [cytosol] | several | - | 1031709.3.2454_58.peg | -
SFND_1689te: beta-glucuronidase reaction product export Nw 1689 (N-Dealkylated Safinamide) | Nw 1689 (N-Dealkylated Safinamide) [cytosol] => Nw 1689 (N-Dealkylated Safinamide) [extracellular space] | several | - | - | -
SFTZ_GLCt: transport of D-Glucuronate Sulfathiazole Glucuronide | Sulfathiazole Glucuronide [extracellular space] => Sulfathiazole Glucuronide [cytosol] | several | - | 1031709.3.2454_58.peg | -
SFTZte: beta-glucuronidase reaction product export Sulfathiazole | Sulfathiazole [cytosol] => Sulfathiazole [extracellular space] | several | - | - | -
SIMVGLUCt: transport of D-Glucuronate simvastatin-acyl-glucuronide | simvastatin-acyl-glucuronide [extracellular space] => simvastatin-acyl-glucuronide [cytosol] | several | - | 1031709.3.2454_58.peg | -
SMAP_GLCt: transport of D-Glucuronate 2-Sulfamoylacetylphenol Glucuronide | 2-Sulfamoylacetylphenol Glucuronide [extracellular space] => 2-Sulfamoylacetylphenol Glucuronide [cytosol] | several | - | 1031709.3.2454_58.peg | -
SMAPte: beta-glucuronidase reaction product export 2-Sulfamoylacetylphenol | 2-Sulfamoylacetylphenol [cytosol] => 2-Sulfamoylacetylphenol [extracellular space] | several | - | - | -
SMVACIDte: beta-glucuronidase reaction product export simvastatin dihydroxy acid form | simvastatin dihydroxy acid form [cytosol] => simvastatin dihydroxy acid form [extracellular space] | several | - | - | -
SN38Gt: transport of D-Glucuronate SN38 glucuronide | SN38 glucuronide [extracellular space] => SN38 glucuronide [cytosol] | several | - | 1031709.3.2454_58.peg | -
SN38te: beta-glucuronidase reaction product export SN-38 (active metabolite of irinotecan) | SN-38 [cytosol] => SN-38 [extracellular space] | several | - | - | -
SO4t2: sulfate transport in via proton symport | H+ [extracellular space] + sulfate [extracellular space] <=> H+ [cytosol] + sulfate [cytosol] | several | - | - | -
SPMDabc: spermidine transport via ABC system | ATP [cytosol] + H2O [cytosol] + Spermidine [extracellular space] => ADP [cytosol] + H+ [cytosol] + phosphate [cytosol] + Spermidine [cytosol] | several | 3.6.3.31 | - | -
SPZ_GLCt: transport of D-Glucuronate Sulfinpyrazone Glucuronide | Sulfinpyrazone Glucuronide [extracellular space] => Sulfinpyrazone Glucuronide [cytosol] | several | - | 1031709.3.2454_58.peg | -
SPZ_SFN_GLCt: transport of D-Glucuronate Sulfinpyrazone Sulfone Glucuronide | Sulfinpyrazone Sulfone Glucuronide [extracellular space] => Sulfinpyrazone Sulfone Glucuronide [cytosol] | several | - | 1031709.3.2454_58.peg | -
SPZ_SFNte: beta-glucuronidase reaction product export Sulfinpyrazone Sulfone | Sulfinpyrazone Sulfone [cytosol] => Sulfinpyrazone Sulfone [extracellular space] | several | - | - | -
SPZte: beta-glucuronidase reaction product export Sulfinpyrazone | Sulfinpyrazone [cytosol] => Sulfinpyrazone [extracellular space] | several | - | - | -
STG_M3t: transport of D-Glucuronate Sitagliptin M3 (Ether Glucuronide Conjugate Of A Hydroxylated Derivative) | Sitagliptin M3 (Ether Glucuronide Conjugate Of A Hydroxylated Derivative) [extracellular space] => Sitagliptin M3 (Ether Glucuronide Conjugate Of A Hydroxylated Derivative) [cytosol] | several | - | 1031709.3.2454_58.peg | -
STG_M4t: transport of D-Glucuronate Sitagliptin M4 (N-Carbomyl Glucuronide Conjugate) | Sitagliptin M4 (N-Carbomyl Glucuronide Conjugate) [extracellular space] => Sitagliptin M4 (N-Carbomyl Glucuronide Conjugate) [cytosol] | several | - | 1031709.3.2454_58.peg | -
STGte: beta-glucuronidase reaction product export Sitagliptin | Sitagliptin [cytosol] => Sitagliptin [extracellular space] | several | - | - | -
SUCCt2r: succinate transport via proton symport | H+ [extracellular space] + Succinate [extracellular space] <=> H+ [cytosol] + Succinate [cytosol] | several | - | - | -
SUCpts: sucrose transport via PEP:Pyr PTS | Phosphoenolpyruvate [cytosol] + Sucrose [extracellular space] => Pyruvate [cytosol] + Sucrose 6-phosphate [cytosol] | several | 2.7.1.69 | unknown genes and TIB1ST10_RS01795 | -
S_4OH_WARF_GLCt: transport of D-Glucuronate S-4-Hydroxywarfarin Glucuronate | S-4-Hydroxywarfarin Glucuronate [extracellular space] => S-4-Hydroxywarfarin Glucuronate [cytosol] | several | - | 1031709.3.2454_58.peg | -
S_4OH_WARFte: beta-glucuronidase reaction product export S-4-Hydroxywarfarin | S-4-Hydroxywarfarin [cytosol] => S-4-Hydroxywarfarin [extracellular space] | several | - | - | -
S_6OH_WARF_GLCt: transport of D-Glucuronate S-6-Hydroxywarfarin Glucuronate | S-6-Hydroxywarfarin Glucuronate [extracellular space] => S-6-Hydroxywarfarin Glucuronate [cytosol] | several | - | 1031709.3.2454_58.peg | -
S_6OH_WARFte: beta-glucuronidase reaction product export S-6-Hydroxywarfarin | S-6-Hydroxywarfarin [cytosol] => S-6-Hydroxywarfarin [extracellular space] | several | - | - | -
TATt: transport of D-Glucuronate N-(2-Methyl-3-Chlorophenyl)-Anthranilic Acid | N-(2-Methyl-3-Chlorophenyl)-Anthranilic Acid [extracellular space] => N-(2-Methyl-3-Chlorophenyl)-Anthranilic Acid [cytosol] | several | - | 1031709.3.2454_58.peg | -
TGZ_GLCt: transport of D-Glucuronate Troglitazone Glucuronide | Troglitazone Glucuronide [extracellular space] => Troglitazone Glucuronide [cytosol] | several | - | 1031709.3.2454_58.peg | -
TGZte: beta-glucuronidase reaction product export Troglitazone | Troglitazone [cytosol] => Troglitazone [extracellular space] | several | - | - | -
THMt3: Thiamine Transport in via Proton Antiport | H+ [cytosol] + Thiamin [extracellular space] <=> H+ [extracellular space] + Thiamin [cytosol] | several | - | TIB1ST10_RS03185 or TIB1ST10_RS11185 | -
THSACMPte: beta-glucuronidase reaction product export thiomethyl-sulphoxide-conjugate-acetaminophen | thiomethyl-sulphoxide-conjugate-acetaminophen [cytosol] => thiomethyl-sulphoxide-conjugate-acetaminophen [extracellular space] | several | - | - | -
TLF_A_1Ate: beta-glucuronidase reaction product export Tolfenamic Acid 1A | Tolfenamic Acid 1A [cytosol] => Tolfenamic Acid 1A [extracellular space] | several | - | - | -
TLF_A_1Bte: beta-glucuronidase reaction product export Tolfenamic Acid 1B | Tolfenamic Acid 1B [cytosol] => Tolfenamic Acid 1B [extracellular space] | several | - | - | -
TLF_A_1Xte: beta-glucuronidase reaction product export Tolfenamic Acid 1X | Tolfenamic Acid 1X [cytosol] => Tolfenamic Acid 1X [extracellular space] | several | - | - | -
TLF_A_2Ate: beta-glucuronidase reaction product export Tolfenamic Acid 2A | Tolfenamic Acid 2A [cytosol] => Tolfenamic Acid 2A [extracellular space] | several | - | - | -
TLF_A_2te: beta-glucuronidase reaction product export Tolfenamic Acid 2 | Tolfenamic Acid 2 [cytosol] => Tolfenamic Acid 2 [extracellular space] | several | - | - | -
TLF_A_3te: beta-glucuronidase reaction product export Tolfenamic Acid 3 | Tolfenamic Acid 3 [cytosol] => Tolfenamic Acid 3 [extracellular space] | several | - | - | -
TLF_A_4te: beta-glucuronidase reaction product export Tolfenamic Acid 4 | Tolfenamic Acid 4 [cytosol] => Tolfenamic Acid 4 [extracellular space] | several | - | - | -
TLF_A_M1t: transport of D-Glucuronate N-(2-Hydroxymethyl-3-Chlorophenyl)-Anthranilic Acid | N-(2-Hydroxymethyl-3-Chlorophenyl)-Anthranilic Acid [extracellular space] => N-(2-Hydroxymethyl-3-Chlorophenyl)-Anthranilic Acid [cytosol] | several | - | 1031709.3.2454_58.peg | -
TLF_A_M2t: transport of D-Glucuronate N-(2-Hydroxymethyl-3-Chloro-4-Hydroxyphenyl)-Anthranilic Acid | N-(2-Hydroxymethyl-3-Chloro-4-Hydroxyphenyl)-Anthranilic Acid [extracellular space] => N-(2-Hydroxymethyl-3-Chloro-4-Hydroxyphenyl)-Anthranilic Acid [cytosol] | several | - | 1031709.3.2454_58.peg | -
TLF_A_M3t: transport of D-Glucuronate N-(2-Formyl-3-Chlorophenyl) Anthranilic Acid | N-(2-Formyl-3-Chlorophenyl) Anthranilic Acid [extracellular space] => N-(2-Formyl-3-Chlorophenyl) Anthranilic Acid [cytosol] | several | - | 1031709.3.2454_58.peg | -
TLF_A_M4At: transport of D-Glucuronate Tolfenamic Acid M4A | Tolfenamic Acid M4A [extracellular space] => Tolfenamic Acid M4A [cytosol] | several | - | 1031709.3.2454_58.peg | -
TLF_A_M4t: transport of D-Glucuronate N-(2-Methyl-3- Chloro-4-Hydroxyphenyl)-Anthranilic Acid | N-(2-Methyl-3- Chloro-4-Hydroxyphenyl)-Anthranilic Acid [extracellular space] => N-(2-Methyl-3- Chloro-4-Hydroxyphenyl)-Anthranilic Acid [cytosol] | several | - | 1031709.3.2454_58.peg | -
TLF_A_M5At: transport of D-Glucuronate Tolfenamic Acid M5A | Tolfenamic Acid M5A [extracellular space] => Tolfenamic Acid M5A [cytosol] | several | - | 1031709.3.2454_58.peg | -
TLF_A_M5Bt: transport of D-Glucuronate Tolfenamic Acid M5B | Tolfenamic Acid M5B [extracellular space] => Tolfenamic Acid M5B [cytosol] | several | - | 1031709.3.2454_58.peg | -
TLF_A_M6t: transport of D-Glucuronate N-(2-Carboxy-3-Chlorophenyl)-Anthranilic Acid | N-(2-Carboxy-3-Chlorophenyl)-Anthranilic Acid [extracellular space] => N-(2-Carboxy-3-Chlorophenyl)-Anthranilic Acid [cytosol] | several | - | 1031709.3.2454_58.peg | -
TLF_A_M9t: transport of D-Glucuronate N-(2-Methyl-3-Chloro-4-Metoxyphenyl)-Anthranilic Acid | N-(2-Methyl-3-Chloro-4-Metoxyphenyl)-Anthranilic Acid [extracellular space] => N-(2-Methyl-3-Chloro-4-Metoxyphenyl)-Anthranilic Acid [cytosol] | several | - | 1031709.3.2454_58.peg | -
TLF_Ate: beta-glucuronidase reaction product export Tolfenamic Acid | Tolfenamic Acid [cytosol] => Tolfenamic Acid [extracellular space] | several | - | - | -
TLMS_GLCt: transport of D-Glucuronate Telmisartan Glucuronide | Telmisartan Glucuronide [extracellular space] => Telmisartan Glucuronide [cytosol] | several | - | 1031709.3.2454_58.peg | -
TLMSte: beta-glucuronidase reaction product export Telmisartan | Telmisartan [cytosol] => Telmisartan [extracellular space] | several | - | - | -
TMACMPte: beta-glucuronidase reaction product export thiomethyl-conjugate-acetaminophen | thiomethyl-conjugate-acetaminophen [cytosol] => thiomethyl-conjugate-acetaminophen [extracellular space] | several | - | - | -
TOLCP_AC_GLCt: transport of D-Glucuronate Tolcapone N-Acetyl Amino Glucuronide | Tolcapone N-Acetyl Amino Glucuronide [extracellular space] => Tolcapone N-Acetyl Amino Glucuronide [cytosol] | several | - | 1031709.3.2454_58.peg | -
TOLCP_ACte: beta-glucuronidase reaction product export Tolcapone N-Acetyl Amino Metabolite | Tolcapone N-Acetyl Amino Metabolite [cytosol] => Tolcapone N-Acetyl Amino Metabolite [extracellular space] | several | - | - | -
TOLCP_AM_GLCt: transport of D-Glucuronate Tolcapone Amine Glucuronide | Tolcapone Amine Glucuronide [extracellular space] => Tolcapone Amine Glucuronide [cytosol] | several | - | 1031709.3.2454_58.peg | -
TOLCP_AMte: beta-glucuronidase reaction product export Tolcapone Amine Derivative | Tolcapone Amine Derivative [cytosol] => Tolcapone Amine Derivative [extracellular space] | several | - | - | -
TOLCP_GLCt: transport of D-Glucuronate Tolcapone 3-Beta-D-Glucuronide | Tolcapone 3-Beta-D-Glucuronide [extracellular space] => Tolcapone 3-Beta-D-Glucuronide [cytosol] | several | - | 1031709.3.2454_58.peg | -
TOLCPte: beta-glucuronidase reaction product export Tolcapone?è | Tolcapone [cytosol] => Tolcapone [extracellular space] | several | - | - | -
TPNOHte: beta-glucuronidase reaction product export Tempol Hydroxylamine | Tempol Hydroxylamine [cytosol] => Tempol Hydroxylamine [extracellular space] | several | - | - | -
TPNO_1GLC_4Gt: transport of D-Glucuronate Tempol 1-O-Glucuronide And 4-O-Glucoside | Tempol 1-O-Glucuronide And 4-O-Glucoside [extracellular space] => Tempol 1-O-Glucuronide And 4-O-Glucoside [cytosol] | several | - | 1031709.3.2454_58.peg | -
TPNO_4GLCt: transport of D-Glucuronate Tempol 4-O-Glucuronide | Tempol 4-O-Glucuronide [extracellular space] => Tempol 4-O-Glucuronide [cytosol] | several | - | 1031709.3.2454_58.peg | -
TPNO_4Gte: beta-glucuronidase reaction product export Tempol 4-O-Glucoside | Tempol 4-O-Glucoside [cytosol] => Tempol 4-O-Glucoside [extracellular space] | several | - | - | -
TREpts: trehalose transport via PEP:Pyr PTS | Phosphoenolpyruvate [cytosol] + Trehalose [extracellular space] => Pyruvate [cytosol] + alpha,alpha-Trehalose 6-phosphate [cytosol] | several | 2.7.1.69 | unknown genes and TIB1ST10_RS01795 | -
TRPt2r: L-tryptophan reversible transport via proton symport | H+ [extracellular space] + L-tryptophan [extracellular space] <=> H+ [cytosol] + L-tryptophan [cytosol] | several | - | 1031709.3.1132_17.peg or 1031709.3.2132_17.peg | -
TSACMGLUCt: transport of D-Glucuronate thiomethyl-sulphoxide-acetaminophen-glucuronide | thiomethyl-sulphoxide-acetaminophen-glucuronide [extracellular space] => thiomethyl-sulphoxide-acetaminophen-glucuronide [cytosol] | several | - | 1031709.3.2454_58.peg | -
TYRt2r: L-tyrosine reversible transport via proton symport | H+ [extracellular space] + L-tyrosine [extracellular space] <=> H+ [cytosol] + L-tyrosine [cytosol] | several | - | 1031709.3.1132_17.peg or 1031709.3.2132_17.peg | -
URAt2r: uracil transport in via proton symport reversible | H+ [extracellular space] + uracil [extracellular space] <=> H+ [cytosol] + uracil [cytosol] | several | - | (TIB1ST10_RS03185 or TIB1ST10_RS11185) or TIB1ST10_RS02665 | -
VALt2r: L-valine reversible transport via proton symport | H+ [extracellular space] + L-valine [extracellular space] <=> H+ [cytosol] + L-valine [cytosol] | several | - | TIB1ST10_RS10185 | -
estriolup: Transport of estriol-16-glucuronide | 16-Glucuronide-estriol [extracellular space] => 16-Glucuronide-estriol [cytosol] | several | - | 1031709.3.2454_58.peg | -
r1106: Postulated Transport Reaction | Riboflavin [extracellular space] <=> Riboflavin [cytosol] | several | - | 1031709.3.1505.peg | -
r1667: Y+Lat2 Utilized Transport | L-arginine [extracellular space] + Ornithine [cytosol] <=> L-arginine [cytosol] + Ornithine [extracellular space] | several | - | 1031709.3.623.peg | -
r2137: Major Facilitator(MFS) TCDB:2.A.1.14.6 | Chloride [extracellular space] <=> Chloride [cytosol] | several | - | TIB1ST10_RS00390 or WP_014598959.1 or TIB1ST10_RS11410 or WP_002515888.1 | -
r2471: Major Facilitator (Mfs) Tcdb:2.A.18.8.1 | H+ [extracellular space] + L-serine [extracellular space] => H+ [cytosol] + L-serine [cytosol] | several | - | - | -
r2526: Major Facilitator (Mfs) Tcdb:2.A.1.44.1 | L-serine [extracellular space] <=> L-serine [cytosol] | several | - | 1031709.3.235_12.peg | -
Cuabc: Copper transport via ABC system | ATP [cytosol] + Cu2+ [extracellular space] + H2O [cytosol] => ADP [cytosol] + Cu2+ [cytosol] + H+ [cytosol] + phosphate [cytosol] | several | 3.6.3.4 | TIB1ST10_RS03530 or TIB1ST10_RS11350 | -
Cut1: Copper export via ATPase | ATP [cytosol] + Cu2+ [cytosol] + H2O [cytosol] => ADP [cytosol] + Cu2+ [extracellular space] + H+ [cytosol] + phosphate [cytosol] | several | 3.6.3, 3.6.3.4 | TIB1ST10_RS03530 or TIB1ST10_RS11350 | -
HST_3_GLCt: transport of D-Glucuronate Hesperetin 3-O-Glucuronide (Aglycone Of Hesperidin) | Hesperetin 3-O-Glucuronide (Aglycone Of Hesperidin) [extracellular space] => Hesperetin 3-O-Glucuronide (Aglycone Of Hesperidin) [cytosol] | several | - | 1031709.3.2454_58.peg | -
HST_3_GLCte: beta-glucuronidase reaction product export Hesperetin 3-O-Glucuronide (Aglycone Of Hesperidin) | Hesperetin 3-O-Glucuronide (Aglycone Of Hesperidin) [cytosol] => Hesperetin 3-O-Glucuronide (Aglycone Of Hesperidin) [extracellular space] | several | - | - | -
HST_7_GLCt: transport of D-Glucuronate Hesperetin 7-O-Glucuronide (Aglycone Of Hesperidin) | Hesperetin 7-O-Glucuronide (Aglycone Of Hesperidin) [extracellular space] => Hesperetin 7-O-Glucuronide (Aglycone Of Hesperidin) [cytosol] | several | - | 1031709.3.2454_58.peg | -
HST_7_GLCte: beta-glucuronidase reaction product export Hesperetin 7-O-Glucuronide (Aglycone Of Hesperidin) | Hesperetin 7-O-Glucuronide (Aglycone Of Hesperidin) [cytosol] => Hesperetin 7-O-Glucuronide (Aglycone Of Hesperidin) [extracellular space] | several | - | - | -
MG2abc: magnesium transport via ABC system | ATP [cytosol] + H2O [cytosol] + magnesium [extracellular space] => ADP [cytosol] + H+ [cytosol] + magnesium [cytosol] + phosphate [cytosol] | several | 3.6.3.2 | - | -
MGt5: magnesium transport in/out via permease (no H+) | magnesium [cytosol] <=> magnesium [extracellular space] | several | - | (WP_002515179.1 or WP_002517616.1) or TIB1ST10_RS08705 | -
RIBABCte: D-ribose transport out via ABC system | ATP [cytosol] + H2O [cytosol] + D-ribose [cytosol] => ADP [cytosol] + H+ [cytosol] + phosphate [cytosol] + D-ribose [extracellular space] | several | - | TIB1ST10_RS00075 and TIB1ST10_RS00085 and TIB1ST10_RS00080 and TIB1ST10_RS00095 | -
RIBabc: D-ribose transport via ABC system | ATP [cytosol] + H2O [cytosol] + D-ribose [extracellular space] => ADP [cytosol] + H+ [cytosol] + phosphate [cytosol] + D-ribose [cytosol] | several | 3.6.3.17 | TIB1ST10_RS00085 and TIB1ST10_RS00075 and TIB1ST10_RS00095 and TIB1ST10_RS00080 | -
TLF_A_M5t: transport of D-Glucuronate N-(2-Methyl-3-Chloro-5-Hydroxyphenyl)-Anthranilic Acid | N-(2-Methyl-3-Chloro-5-Hydroxyphenyl)-Anthranilic Acid [extracellular space] => N-(2-Methyl-3-Chloro-5-Hydroxyphenyl)-Anthranilic Acid [cytosol] | several | - | 1031709.3.2454_58.peg | -
TLF_A_M5te: beta-glucuronidase reaction product export N-(2-Methyl-3-Chloro-5-Hydroxyphenyl)-Anthranilic Acid | N-(2-Methyl-3-Chloro-5-Hydroxyphenyl)-Anthranilic Acid [cytosol] => N-(2-Methyl-3-Chloro-5-Hydroxyphenyl)-Anthranilic Acid [extracellular space] | several | - | - | -